One subsystem of Path2Models BMID000000142096, a genome-scale metabolic model of Corynebacterium pseudotuberculosis 42/02-A: 2 reactions and 1 gene.
The model assigns no subsystems; reactions are grouped by the KEGG pathway of their KEGG reaction, so a group may be only a fragment of its pathway. Arrows are two-way because the pipeline did not curate directions.

reaction | equation | compartment | EC | gene rule | PMID
retinol:NAD+ oxidoreductase | H(+) + NADH(2-) + retinal ⇌ all-trans-retinol + NAD(+) | intracellular | 1.1.1.1, 1.1.1.105 | Cp4202_1884 | -
retinol: NADP+ oxidoreductase | H(+) + retinal + NADPH ⇌ all-trans-retinol + NADP(+) | intracellular | 1.1.1.-, 1.1.1.105, 1.1.1.300 | Cp4202_1884 | -

Subsystem: Retinol metabolism